# Cardiolipin Biosynthesis CL(22:5(4Z,7Z,10Z,13Z,16Z)/16:1(9Z)/22:6(4Z,7Z,10Z,13Z,16Z,19Z)/16:1(9Z)) (SMP0080061, PW081077)

Organism: Bos taurus
Category: Metabolic

## Description
Cardiolipin (CL) is an important component of the inner mitochondrial membrane where it constitutes about 20% of the total lipid composition. It is essential for the optimal function of numerous enzymes that are involved in mitochondrial energy metabolism. (Wikipedia) Cardiolipin biosynthesis occurs mainly in the mitochondria, but there also exists an alternative synthesis route for CDP-diacylglycerol that takes place in the endoplasmic reticulum. This second route may supplement this pathway. All membrane-localized enzymes are coloured dark green in the image. First, dihydroxyacetone phosphate (or glycerone phosphate) from glycolysis is used by the cytosolic enzyme glycerol-3-phosphate dehydrogenase [NAD(+)] to synthesize sn-glycerol 3-phosphate. Second, the mitochondrial outer membrane enzyme glycerol-3-phosphate acyltransferase esterifies an acyl-group to the sn-1 position of sn-glycerol 3-phosphate to form 1-acyl-sn-glycerol 3-phosphate (lysophosphatidic acid or LPA). Third, the enzyme 1-acyl-sn-glycerol-3-phosphate acyltransferase converts LPA into phosphatidic acid (PA or 1,2-diacyl-sn-glycerol 3-phosphate) by esterifying an acyl-group to the sn-2 position of the glycerol backbone. PA is then transferred to the inner mitochondrial membrane to continue cardiolipin synthesis. Fourth, magnesium-dependent phosphatidate cytidylyltransferase catalyzes the conversion of PA into CDP-diacylglycerol. Fifth, CDP-diacylglycerol--glycerol-3-phosphate 3-phosphatidyltransferase synthesizes phosphatidylglycerophosphate (PGP). Sixth, phosphatidylglycerophosphatase and protein-tyrosine phosphatase dephosphorylates PGP to form phosphatidylglycerol (PG). Last, cardiolipin synthase catalyzes the synthesis of cardiolipin by transferring a phosphatidyl group from a second CDP-diacylglycerol to PG. It requires a divalent metal cation cofactor.

## Proteins
Glycerol-3-phosphate dehydrogenase [NAD(+)], cytoplasmic (GPD1, Q5EA88); Phosphatidate cytidylyltransferase 2 (CDS2, A0JNC1); Dihydroxyacetone phosphate acyltransferase (GNPAT, A4IF87); CDP-diacylglycerol--glycerol-3-phosphate 3-phosphatidyltransferase, mitochondrial (PGS1, Q2KJ28); CRLS1 protein (CRLS1, A5PJS7); Protein tyrosine phosphatase, mitochondrial 1 (PTPMT1, Q2NKZ7); 1-acyl-sn-glycerol-3-phosphate acyltransferase delta (AGPAT4, Q5E9R2)

## Metabolites
CDP-DG(22:5(4Z,7Z,10Z,13Z,16Z)/16:1(9Z)); CDP-DG(22:6(4Z,7Z,10Z,13Z,16Z,19Z)/16:1(9Z)); CL(22:5(4Z,7Z,10Z,13Z,16Z)/16:1(9Z)/22:6(4Z,7Z,10Z,13Z,16Z,19Z)/16:1(9Z)); Coenzyme A; Cytidine monophosphate; Cytidine triphosphate; Dihydroxyacetone phosphate; Glycerol 3-phosphate; Hydrogen Ion; LPA(22:5(4Z,7Z,10Z,13Z,16Z)/0:0); NAD; NADH; Osbondoyl-CoA; PA(22:5(4Z,7Z,10Z,13Z,16Z)/16:1(9Z)); PG(22:5(4Z,7Z,10Z,13Z,16Z)/16:1(9Z)); PGP(22:5(4Z,7Z,10Z,13Z,16Z)/16:1(9Z)); Palmitoleyl-CoA; Phosphate; Pyrophosphate; Water

## Reactions
1. NADH + Dihydroxyacetone phosphate + Hydrogen Ion => NAD + Glycerol 3-phosphate; catalyst: Glycerol-3-phosphate dehydrogenase [NAD(+)], cytoplasmic (GPD1)
2. Osbondoyl-CoA + Glycerol 3-phosphate => Coenzyme A + LPA(22:5(4Z,7Z,10Z,13Z,16Z)/0:0); catalyst: Dihydroxyacetone phosphate acyltransferase (GNPAT)
3. LPA(22:5(4Z,7Z,10Z,13Z,16Z)/0:0) + Palmitoleyl-CoA => Coenzyme A + PA(22:5(4Z,7Z,10Z,13Z,16Z)/16:1(9Z)); catalyst: 1-acyl-sn-glycerol-3-phosphate acyltransferase delta (AGPAT4)
4. Transport: PA(22:5(4Z,7Z,10Z,13Z,16Z)/16:1(9Z)) [Mitochondrial Outer Membrane] => PA(22:5(4Z,7Z,10Z,13Z,16Z)/16:1(9Z)) [Mitochondrial Inner Membrane]
5. Cytidine triphosphate + PA(22:5(4Z,7Z,10Z,13Z,16Z)/16:1(9Z)) => CDP-DG(22:5(4Z,7Z,10Z,13Z,16Z)/16:1(9Z)) + Pyrophosphate; catalyst: Phosphatidate cytidylyltransferase 2 (CDS2); EC 2.7.7.41
6. CDP-DG(22:5(4Z,7Z,10Z,13Z,16Z)/16:1(9Z)) + Glycerol 3-phosphate => Cytidine monophosphate + PGP(22:5(4Z,7Z,10Z,13Z,16Z)/16:1(9Z)); catalyst: CDP-diacylglycerol--glycerol-3-phosphate 3-phosphatidyltransferase, mitochondrial (PGS1); EC 2.7.8.5
7. Water + PGP(22:5(4Z,7Z,10Z,13Z,16Z)/16:1(9Z)) => PG(22:5(4Z,7Z,10Z,13Z,16Z)/16:1(9Z)) + Phosphate; catalyst: Protein tyrosine phosphatase, mitochondrial 1 (PTPMT1)
8. PG(22:5(4Z,7Z,10Z,13Z,16Z)/16:1(9Z)) + CDP-DG(22:6(4Z,7Z,10Z,13Z,16Z,19Z)/16:1(9Z)) => Cytidine monophosphate + CL(22:5(4Z,7Z,10Z,13Z,16Z)/16:1(9Z)/22:6(4Z,7Z,10Z,13Z,16Z,19Z)/16:1(9Z)); catalyst: CRLS1 protein (CRLS1)

## Linked pathways
Glycolysis via Dihydroxyacetone phosphate